Chlamydomonas_reinhardtii_CC4414_GSMM (pramotec/GSMN_chlamy): Carotenoid biosynthesis
Organism: Chlamydomonas reinhardtii
28 reactions and 32 genes.

reaction | equation | compartment | EC | gene rule | PMID
alpha-carotene hydroxylase (zeinoxanthin forming) | alpha-Carotene + H+ + NADPH + O2 => H2O + NADP+ + Zeinoxanthin | thylakoid Lumen | 1.14.99 | g10186.t1 or g4670.t1 or g8986.t1 or g4771.t1 or g11558.t1 | -
zeinoxanthin hydroxylase | H+ + NADPH + O2 + Zeinoxanthin => H2O + Lutein + NADP+ | thylakoid Lumen | 1.14.99.45 | g10719.t1 or g12152.t1 or g17477.t1 or g8196.t1 or g9170.t1 or g16128.t1 or g16677.t1 | -
lutein hydroxylase | H+ + Lutein + NADPH + O2 <=> H2O + Loroxanthin + NADP+ | thylakoid Lumen | - | - | -
alpha-carotene hydroxylase (alpha-cryptoxanthin forming) | alpha-Carotene + H+ + NADPH + O2 => alpha-Cryptoxanthin + H2O + NADP+ | thylakoid Lumen | 1.14.99 | g10719.t1 or g12152.t1 or g17477.t1 or g8196.t1 or g9170.t1 or g16128.t1 or g16677.t1 | -
cryptoxanthin hydroxylase | alpha-Cryptoxanthin + H+ + NADPH + O2 => H2O + Lutein + NADP+ | thylakoid Lumen | 1.14.99.45 | - | -
lycopene cyclase (beta-carotene producing) | gamma-Carotene <=> beta-Carotene | thylakoid Lumen | 5.5.1.19 | g9610.t1 | -
beta-carotene hydroxylase | beta-Carotene + H+ + NADPH + O2 <=> beta-Cryptoxanthin + H2O + NADP+ | thylakoid Lumen | - | g10186.t1 or g4670.t1 or g8986.t1 or g4771.t1 or g11558.t1 | -
beta-Cryptoxanthin hydroxylase | beta-Cryptoxanthin + H+ + NADPH + O2 <=> H2O + NADP+ + Zeaxanthin | thylakoid Lumen | - | g10186.t1 or g4670.t1 or g8986.t1 or g4771.t1 or g11558.t1 | -
antheraxanthin:ascorbate oxidoreductase | Antheraxanthin + Ascorbate <=> Dehydroascorbate + H2O + Zeaxanthin | thylakoid Lumen | 1.23.5.1 | g13647.t1 or g8837.t1 | -
violaxanthin:ascorbate oxidoreductase | Ascorbate + Violaxanthin <=> Antheraxanthin + Dehydroascorbate + H2O | thylakoid Lumen | 1.23.5.1 | g13647.t1 or g8837.t1 | -
antheraxanthin,NADH:oxygen oxidoreductase | Antheraxanthin + H+ + NADPH + O2 => H2O + NADP+ + Violaxanthin | thylakoid Lumen | 1.14.13.90 | g10279.t1 | -
neoxanthin synthase | Violaxanthin <=> Neoxanthin | thylakoid Lumen | 5.3.99.9 | - | -
zeaxanthin,NADH:oxygen oxidoreductase | H+ + NADPH + O2 + Zeaxanthin => Antheraxanthin + H2O + NADP+ | thylakoid Lumen | 1.14.13.90 | g10279.t1 | -
beta-carotene ketolase | beta-Carotene + Reduced ferredoxin + O2 <=> Echinenone + Oxidized ferredoxin + H2O + 2 H+ | thylakoid Lumen | - | (g1357.t1 or g6176.t1 or g6355.t1 or g832.t1) and g10606.t1 | -
phytoene synthase | 2 Geranylgeranyl diphosphate => 2 H+ + Phytoene + 2 Diphosphate | chloroplast | - | g6080.t1 | -
phytoene desaturase (1) | Phytoene + oxidized plastoquinone <=> Phytofluene + reduced plastoquinone | chloroplast | - | g266.t1 | -
phytoene desaturase (2) | Phytofluene + oxidized plastoquinone <=> reduced plastoquinone + zeta-Carotene | chloroplast | - | g266.t1 | -
Neurosporene oxidoreductase | Neurosporene + O2 + reduced plastoquinone <=> 2 H2O + Lycopene + oxidized plastoquinone | chloroplast | - | g3644.t1 | -
lycopene cyclase (delta-carotene producing) | Lycopene <=> delta-Carotene | chloroplast | 5.5.1.18 | g7657.t1 | -
lycopene cyclase (alpha-carotene producing) | delta-Carotene <=> alpha-Carotene | chloroplast | 5.5.1.19 | g9610.t1 | -
lycopene cyclase (epsilon-carotene producing) | delta-Carotene <=> epsilon-Carotene | chloroplast | 5.5.1.18 | g7657.t1 | -
lycopene cyclase (gamma-carotene producing) | Lycopene <=> gamma-Carotene | chloroplast | 5.5.1.19 | g9610.t1 | -
7,9,7',9'-tetracis-lycopene cis-trans-isomerase | 7,9,7',9'-tetracis-Lycopene <=> Lycopene | chloroplast | - | g4441.t1 or g16751.t1 or g9007.t1 or g9777.t1 or g10821.t1 or g4442.t1 | -
15,9'-dicis-phytofluene:plastoquinone oxidoreductase | 15,9'-dicis-Phytofluene + oxidized plastoquinone => reduced plastoquinone + 9,15,9'-tricis-zeta-Carotene | chloroplast | - | g266.t1 | -
zeta-carotene desaturase | O2 + reduced plastoquinone + zeta-Carotene <=> 2 H2O + Neurosporene + oxidized plastoquinone | chloroplast | - | g3644.t1 | -
9,9'-dicis-zeta-carotene:quinone oxidoreductase | 9,9'-dicis-zeta-Carotene + 2 oxidized plastoquinone => 2 reduced plastoquinone + 7,9,7',9'-tetracis-Lycopene | chloroplast | - | g3644.t1 | -
15-cis-phytoene:plastoquinone oxidoreductase | Phytoene + oxidized plastoquinone => 15,9'-dicis-Phytofluene + reduced plastoquinone | chloroplast | - | g266.t1 | -
9,15,9'-tricis-zeta-carotene cis-trans-isomerase | 9,15,9'-tricis-zeta-Carotene <=> 9,9'-dicis-zeta-Carotene | chloroplast | - | g11746.t1 | -

Genes: g13647.t1, g8837.t1, g10279.t1, g10186.t1, g4670.t1, g8986.t1, g4771.t1, g11558.t1, g1357.t1, g6176.t1, g6355.t1, g832.t1, g10606.t1, g10719.t1, g12152.t1, g17477.t1, g8196.t1, g9170.t1, g16128.t1, g16677.t1, g266.t1, g3644.t1, g9610.t1, g7657.t1, g6080.t1, g4441.t1, g16751.t1, g9007.t1, g9777.t1, g10821.t1, g4442.t1, g11746.t1